Pathway: Efferocytosis - Pseudomonas aeruginosa RP73
KEGG pathway prp04148
Organism: Pseudomonas aeruginosa RP73 (Prokaryotes > Bacteria > other Gammaproteobacteria > Pseudomonas)
The steps and any description are KEGG's general ones. This genome's genes are matched to them by orthology.
Class: Cellular Processes > Transport and catabolism

## Genes
  M062_23780: ornithine decarboxylase [K01581; EC 4.1.1.17]
  M062_23340: iron-sulfur protein [K00411; EC 7.1.1.8]
